# Lysophosphatidylcholine acyltransferase (TAZ1, UniProt Q06510) (part 27 of 42)

Organism: Saccharomyces cerevisiae S288C

## Reactions catalysed
MLCL(0:0/15:0/15:1(11Z)/22:1(11Z)) + PC(14:1(11Z)/14:1(11Z)) => CL(14:1(11Z)/15:0/15:1(11Z)/22:1(11Z)) + LysoPC(14:1(11Z)/0:0)
MLCL(0:0/15:0/15:1(11Z)/22:1(9Z)) + PC(14:1(11Z)/14:1(11Z)) => CL(14:1(11Z)/15:0/15:1(11Z)/22:1(9Z)) + LysoPC(14:1(11Z)/0:0)
MLCL(0:0/15:0/15:1(11Z)/24:0) + PC(14:1(11Z)/14:1(11Z)) => CL(14:1(11Z)/15:0/15:1(11Z)/24:0) + LysoPC(14:1(11Z)/0:0)
MLCL(0:0/15:0/15:1(11Z)/24:1(11Z)) + PC(14:1(11Z)/14:1(11Z)) => CL(14:1(11Z)/15:0/15:1(11Z)/24:1(11Z)) + LysoPC(14:1(11Z)/0:0)
MLCL(0:0/15:0/15:1(11Z)/24:1(9Z)) + PC(14:1(11Z)/14:1(11Z)) => CL(14:1(11Z)/15:0/15:1(11Z)/24:1(9Z)) + LysoPC(14:1(11Z)/0:0)
MLCL(0:0/15:0/15:1(11Z)/26:0) + PC(14:1(11Z)/14:1(11Z)) => CL(14:1(11Z)/15:0/15:1(11Z)/26:0) + LysoPC(14:1(11Z)/0:0)
MLCL(0:0/15:0/15:1(11Z)/26:1(11Z)) + PC(14:1(11Z)/14:1(11Z)) => CL(14:1(11Z)/15:0/15:1(11Z)/26:1(11Z)) + LysoPC(14:1(11Z)/0:0)
MLCL(0:0/15:0/15:1(11Z)/26:1(9Z)) + PC(14:1(11Z)/14:1(11Z)) => CL(14:1(11Z)/15:0/15:1(11Z)/26:1(9Z)) + LysoPC(14:1(11Z)/0:0)
MLCL(0:0/15:0/15:1(11Z)/28:0) + PC(14:1(11Z)/14:1(11Z)) => CL(14:1(11Z)/15:0/15:1(11Z)/28:0) + LysoPC(14:1(11Z)/0:0)
MLCL(0:0/15:0/15:1(11Z)/28:1(11Z)) + PC(14:1(11Z)/14:1(11Z)) => CL(14:1(11Z)/15:0/15:1(11Z)/28:1(11Z)) + LysoPC(14:1(11Z)/0:0)
MLCL(0:0/15:0/15:1(11Z)/28:1(9Z)) + PC(14:1(11Z)/14:1(11Z)) => CL(14:1(11Z)/15:0/15:1(11Z)/28:1(9Z)) + LysoPC(14:1(11Z)/0:0)
MLCL(0:0/15:0/15:1(9Z)/16:0) + PC(14:1(11Z)/14:1(11Z)) => CL(14:1(11Z)/15:0/15:1(9Z)/16:0) + LysoPC(14:1(11Z)/0:0)
MLCL(0:0/15:0/15:1(9Z)/16:1(11Z)) + PC(14:1(11Z)/14:1(11Z)) => CL(14:1(11Z)/15:0/15:1(9Z)/16:1(11Z)) + LysoPC(14:1(11Z)/0:0)
MLCL(0:0/15:0/15:1(9Z)/16:1(9Z)) + PC(14:1(11Z)/14:1(11Z)) => CL(14:1(11Z)/15:0/15:1(9Z)/16:1(9Z)) + LysoPC(14:1(11Z)/0:0)
MLCL(0:0/15:0/15:1(9Z)/18:0) + PC(14:1(11Z)/14:1(11Z)) => CL(14:1(11Z)/15:0/15:1(9Z)/18:0) + LysoPC(14:1(11Z)/0:0)
MLCL(0:0/15:0/15:1(9Z)/18:1(11Z)) + PC(14:1(11Z)/14:1(11Z)) => CL(14:1(11Z)/15:0/15:1(9Z)/18:1(11Z)) + LysoPC(14:1(11Z)/0:0)
MLCL(0:0/15:0/15:1(9Z)/18:1(9Z)) + PC(14:1(11Z)/14:1(11Z)) => CL(14:1(11Z)/15:0/15:1(9Z)/18:1(9Z)) + LysoPC(14:1(11Z)/0:0)
MLCL(0:0/15:0/15:1(9Z)/20:0) + PC(14:1(11Z)/14:1(11Z)) => CL(14:1(11Z)/15:0/15:1(9Z)/20:0) + LysoPC(14:1(11Z)/0:0)
MLCL(0:0/15:0/15:1(9Z)/20:1(11Z)) + PC(14:1(11Z)/14:1(11Z)) => CL(14:1(11Z)/15:0/15:1(9Z)/20:1(11Z)) + LysoPC(14:1(11Z)/0:0)
MLCL(0:0/15:0/15:1(9Z)/20:1(13Z)) + PC(14:1(11Z)/14:1(11Z)) => CL(14:1(11Z)/15:0/15:1(9Z)/20:1(13Z)) + LysoPC(14:1(11Z)/0:0)
MLCL(0:0/15:0/15:1(9Z)/22:0) + PC(14:1(11Z)/14:1(11Z)) => CL(14:1(11Z)/15:0/15:1(9Z)/22:0) + LysoPC(14:1(11Z)/0:0)
MLCL(0:0/15:0/15:1(9Z)/22:1(11Z)) + PC(14:1(11Z)/14:1(11Z)) => CL(14:1(11Z)/15:0/15:1(9Z)/22:1(11Z)) + LysoPC(14:1(11Z)/0:0)
MLCL(0:0/15:0/15:1(9Z)/22:1(9Z)) + PC(14:1(11Z)/14:1(11Z)) => CL(14:1(11Z)/15:0/15:1(9Z)/22:1(9Z)) + LysoPC(14:1(11Z)/0:0)
MLCL(0:0/15:0/15:1(9Z)/24:0) + PC(14:1(11Z)/14:1(11Z)) => CL(14:1(11Z)/15:0/15:1(9Z)/24:0) + LysoPC(14:1(11Z)/0:0)
MLCL(0:0/15:0/15:1(9Z)/24:1(11Z)) + PC(14:1(11Z)/14:1(11Z)) => CL(14:1(11Z)/15:0/15:1(9Z)/24:1(11Z)) + LysoPC(14:1(11Z)/0:0)
MLCL(0:0/15:0/15:1(9Z)/24:1(9Z)) + PC(14:1(11Z)/14:1(11Z)) => CL(14:1(11Z)/15:0/15:1(9Z)/24:1(9Z)) + LysoPC(14:1(11Z)/0:0)
MLCL(0:0/15:0/15:1(9Z)/26:0) + PC(14:1(11Z)/14:1(11Z)) => CL(14:1(11Z)/15:0/15:1(9Z)/26:0) + LysoPC(14:1(11Z)/0:0)
MLCL(0:0/15:0/15:1(9Z)/26:1(11Z)) + PC(14:1(11Z)/14:1(11Z)) => CL(14:1(11Z)/15:0/15:1(9Z)/26:1(11Z)) + LysoPC(14:1(11Z)/0:0)
MLCL(0:0/15:0/15:1(9Z)/26:1(9Z)) + PC(14:1(11Z)/14:1(11Z)) => CL(14:1(11Z)/15:0/15:1(9Z)/26:1(9Z)) + LysoPC(14:1(11Z)/0:0)
MLCL(0:0/15:0/15:1(9Z)/28:0) + PC(14:1(11Z)/14:1(11Z)) => CL(14:1(11Z)/15:0/15:1(9Z)/28:0) + LysoPC(14:1(11Z)/0:0)
MLCL(0:0/15:0/15:1(9Z)/28:1(11Z)) + PC(14:1(11Z)/14:1(11Z)) => CL(14:1(11Z)/15:0/15:1(9Z)/28:1(11Z)) + LysoPC(14:1(11Z)/0:0)
MLCL(0:0/15:0/15:1(9Z)/28:1(9Z)) + PC(14:1(11Z)/14:1(11Z)) => CL(14:1(11Z)/15:0/15:1(9Z)/28:1(9Z)) + LysoPC(14:1(11Z)/0:0)
MLCL(0:0/15:0/16:0/23:1(11Z)) + PC(14:1(11Z)/14:1(11Z)) => CL(14:1(11Z)/15:0/16:0/23:1(11Z)) + LysoPC(14:1(11Z)/0:0)
MLCL(0:0/15:0/16:0/23:1(9Z)) + PC(14:1(11Z)/14:1(11Z)) => CL(14:1(11Z)/15:0/16:0/23:1(9Z)) + LysoPC(14:1(11Z)/0:0)
MLCL(0:0/15:0/16:0/25:0) + PC(14:1(11Z)/14:1(11Z)) => CL(14:1(11Z)/15:0/16:0/25:0) + LysoPC(14:1(11Z)/0:0)
MLCL(0:0/15:0/16:0/25:1(11Z)) + PC(14:1(11Z)/14:1(11Z)) => CL(14:1(11Z)/15:0/16:0/25:1(11Z)) + LysoPC(14:1(11Z)/0:0)
MLCL(0:0/15:0/16:0/25:1(9Z)) + PC(14:1(11Z)/14:1(11Z)) => CL(14:1(11Z)/15:0/16:0/25:1(9Z)) + LysoPC(14:1(11Z)/0:0)
MLCL(0:0/15:0/16:0/27:0) + PC(14:1(11Z)/14:1(11Z)) => CL(14:1(11Z)/15:0/16:0/27:0) + LysoPC(14:1(11Z)/0:0)
MLCL(0:0/15:0/16:0/27:1(11Z)) + PC(14:1(11Z)/14:1(11Z)) => CL(14:1(11Z)/15:0/16:0/27:1(11Z)) + LysoPC(14:1(11Z)/0:0)
MLCL(0:0/15:0/16:0/27:1(9Z)) + PC(14:1(11Z)/14:1(11Z)) => CL(14:1(11Z)/15:0/16:0/27:1(9Z)) + LysoPC(14:1(11Z)/0:0)
MLCL(0:0/15:0/16:1(11Z)/23:1(11Z)) + PC(14:1(11Z)/14:1(11Z)) => CL(14:1(11Z)/15:0/16:1(11Z)/23:1(11Z)) + LysoPC(14:1(11Z)/0:0)
MLCL(0:0/15:0/16:1(11Z)/23:1(9Z)) + PC(14:1(11Z)/14:1(11Z)) => CL(14:1(11Z)/15:0/16:1(11Z)/23:1(9Z)) + LysoPC(14:1(11Z)/0:0)
MLCL(0:0/15:0/16:1(11Z)/25:0) + PC(14:1(11Z)/14:1(11Z)) => CL(14:1(11Z)/15:0/16:1(11Z)/25:0) + LysoPC(14:1(11Z)/0:0)
MLCL(0:0/15:0/16:1(11Z)/25:1(11Z)) + PC(14:1(11Z)/14:1(11Z)) => CL(14:1(11Z)/15:0/16:1(11Z)/25:1(11Z)) + LysoPC(14:1(11Z)/0:0)
MLCL(0:0/15:0/16:1(11Z)/25:1(9Z)) + PC(14:1(11Z)/14:1(11Z)) => CL(14:1(11Z)/15:0/16:1(11Z)/25:1(9Z)) + LysoPC(14:1(11Z)/0:0)
MLCL(0:0/15:0/16:1(11Z)/27:0) + PC(14:1(11Z)/14:1(11Z)) => CL(14:1(11Z)/15:0/16:1(11Z)/27:0) + LysoPC(14:1(11Z)/0:0)
MLCL(0:0/15:0/16:1(11Z)/27:1(11Z)) + PC(14:1(11Z)/14:1(11Z)) => CL(14:1(11Z)/15:0/16:1(11Z)/27:1(11Z)) + LysoPC(14:1(11Z)/0:0)
MLCL(0:0/15:0/16:1(11Z)/27:1(9Z)) + PC(14:1(11Z)/14:1(11Z)) => CL(14:1(11Z)/15:0/16:1(11Z)/27:1(9Z)) + LysoPC(14:1(11Z)/0:0)
MLCL(0:0/15:0/16:1(9Z)/23:1(11Z)) + PC(14:1(11Z)/14:1(11Z)) => CL(14:1(11Z)/15:0/16:1(9Z)/23:1(11Z)) + LysoPC(14:1(11Z)/0:0)
MLCL(0:0/15:0/16:1(9Z)/23:1(9Z)) + PC(14:1(11Z)/14:1(11Z)) => CL(14:1(11Z)/15:0/16:1(9Z)/23:1(9Z)) + LysoPC(14:1(11Z)/0:0)
MLCL(0:0/15:0/16:1(9Z)/25:0) + PC(14:1(11Z)/14:1(11Z)) => CL(14:1(11Z)/15:0/16:1(9Z)/25:0) + LysoPC(14:1(11Z)/0:0)
MLCL(0:0/15:0/16:1(9Z)/25:1(11Z)) + PC(14:1(11Z)/14:1(11Z)) => CL(14:1(11Z)/15:0/16:1(9Z)/25:1(11Z)) + LysoPC(14:1(11Z)/0:0)
MLCL(0:0/15:0/16:1(9Z)/25:1(9Z)) + PC(14:1(11Z)/14:1(11Z)) => CL(14:1(11Z)/15:0/16:1(9Z)/25:1(9Z)) + LysoPC(14:1(11Z)/0:0)
MLCL(0:0/15:0/16:1(9Z)/27:0) + PC(14:1(11Z)/14:1(11Z)) => CL(14:1(11Z)/15:0/16:1(9Z)/27:0) + LysoPC(14:1(11Z)/0:0)
MLCL(0:0/15:0/16:1(9Z)/27:1(11Z)) + PC(14:1(11Z)/14:1(11Z)) => CL(14:1(11Z)/15:0/16:1(9Z)/27:1(11Z)) + LysoPC(14:1(11Z)/0:0)
MLCL(0:0/15:0/16:1(9Z)/27:1(9Z)) + PC(14:1(11Z)/14:1(11Z)) => CL(14:1(11Z)/15:0/16:1(9Z)/27:1(9Z)) + LysoPC(14:1(11Z)/0:0)
MLCL(0:0/15:0/18:0/23:1(11Z)) + PC(14:1(11Z)/14:1(11Z)) => CL(14:1(11Z)/15:0/18:0/23:1(11Z)) + LysoPC(14:1(11Z)/0:0)
MLCL(0:0/15:0/18:0/23:1(9Z)) + PC(14:1(11Z)/14:1(11Z)) => CL(14:1(11Z)/15:0/18:0/23:1(9Z)) + LysoPC(14:1(11Z)/0:0)
MLCL(0:0/15:0/18:0/25:0) + PC(14:1(11Z)/14:1(11Z)) => CL(14:1(11Z)/15:0/18:0/25:0) + LysoPC(14:1(11Z)/0:0)
MLCL(0:0/15:0/18:0/25:1(11Z)) + PC(14:1(11Z)/14:1(11Z)) => CL(14:1(11Z)/15:0/18:0/25:1(11Z)) + LysoPC(14:1(11Z)/0:0)
MLCL(0:0/15:0/18:0/25:1(9Z)) + PC(14:1(11Z)/14:1(11Z)) => CL(14:1(11Z)/15:0/18:0/25:1(9Z)) + LysoPC(14:1(11Z)/0:0)
MLCL(0:0/15:0/18:1(11Z)/23:1(11Z)) + PC(14:1(11Z)/14:1(11Z)) => CL(14:1(11Z)/15:0/18:1(11Z)/23:1(11Z)) + LysoPC(14:1(11Z)/0:0)
MLCL(0:0/15:0/18:1(11Z)/23:1(9Z)) + PC(14:1(11Z)/14:1(11Z)) => CL(14:1(11Z)/15:0/18:1(11Z)/23:1(9Z)) + LysoPC(14:1(11Z)/0:0)
MLCL(0:0/15:0/18:1(11Z)/25:0) + PC(14:1(11Z)/14:1(11Z)) => CL(14:1(11Z)/15:0/18:1(11Z)/25:0) + LysoPC(14:1(11Z)/0:0)
MLCL(0:0/15:0/18:1(11Z)/25:1(11Z)) + PC(14:1(11Z)/14:1(11Z)) => CL(14:1(11Z)/15:0/18:1(11Z)/25:1(11Z)) + LysoPC(14:1(11Z)/0:0)
MLCL(0:0/15:0/18:1(11Z)/25:1(9Z)) + PC(14:1(11Z)/14:1(11Z)) => CL(14:1(11Z)/15:0/18:1(11Z)/25:1(9Z)) + LysoPC(14:1(11Z)/0:0)
MLCL(0:0/15:0/18:1(9Z)/23:1(11Z)) + PC(14:1(11Z)/14:1(11Z)) => CL(14:1(11Z)/15:0/18:1(9Z)/23:1(11Z)) + LysoPC(14:1(11Z)/0:0)
MLCL(0:0/15:0/18:1(9Z)/23:1(9Z)) + PC(14:1(11Z)/14:1(11Z)) => CL(14:1(11Z)/15:0/18:1(9Z)/23:1(9Z)) + LysoPC(14:1(11Z)/0:0)
MLCL(0:0/15:0/18:1(9Z)/25:0) + PC(14:1(11Z)/14:1(11Z)) => CL(14:1(11Z)/15:0/18:1(9Z)/25:0) + LysoPC(14:1(11Z)/0:0)
MLCL(0:0/15:0/18:1(9Z)/25:1(11Z)) + PC(14:1(11Z)/14:1(11Z)) => CL(14:1(11Z)/15:0/18:1(9Z)/25:1(11Z)) + LysoPC(14:1(11Z)/0:0)
MLCL(0:0/15:0/18:1(9Z)/25:1(9Z)) + PC(14:1(11Z)/14:1(11Z)) => CL(14:1(11Z)/15:0/18:1(9Z)/25:1(9Z)) + LysoPC(14:1(11Z)/0:0)
MLCL(0:0/15:0/20:0/23:1(11Z)) + PC(14:1(11Z)/14:1(11Z)) => CL(14:1(11Z)/15:0/20:0/23:1(11Z)) + LysoPC(14:1(11Z)/0:0)
MLCL(0:0/15:0/20:0/23:1(9Z)) + PC(14:1(11Z)/14:1(11Z)) => CL(14:1(11Z)/15:0/20:0/23:1(9Z)) + LysoPC(14:1(11Z)/0:0)
MLCL(0:0/15:0/20:1(11Z)/23:1(11Z)) + PC(14:1(11Z)/14:1(11Z)) => CL(14:1(11Z)/15:0/20:1(11Z)/23:1(11Z)) + LysoPC(14:1(11Z)/0:0)
MLCL(0:0/15:0/20:1(11Z)/23:1(9Z)) + PC(14:1(11Z)/14:1(11Z)) => CL(14:1(11Z)/15:0/20:1(11Z)/23:1(9Z)) + LysoPC(14:1(11Z)/0:0)
MLCL(0:0/15:0/20:1(13Z)/23:1(11Z)) + PC(14:1(11Z)/14:1(11Z)) => CL(14:1(11Z)/15:0/20:1(13Z)/23:1(11Z)) + LysoPC(14:1(11Z)/0:0)
MLCL(0:0/15:0/20:1(13Z)/23:1(9Z)) + PC(14:1(11Z)/14:1(11Z)) => CL(14:1(11Z)/15:0/20:1(13Z)/23:1(9Z)) + LysoPC(14:1(11Z)/0:0)
MLCL(0:0/15:1(11Z)/15:1(11Z)/16:0) + PC(14:1(11Z)/14:1(11Z)) => CL(14:1(11Z)/15:1(11Z)/15:1(11Z)/16:0) + LysoPC(14:1(11Z)/0:0)
MLCL(0:0/15:1(11Z)/15:1(11Z)/16:1(11Z)) + PC(14:1(11Z)/14:1(11Z)) => CL(14:1(11Z)/15:1(11Z)/15:1(11Z)/16:1(11Z)) + LysoPC(14:1(11Z)/0:0)
MLCL(0:0/15:1(11Z)/15:1(11Z)/16:1(9Z)) + PC(14:1(11Z)/14:1(11Z)) => CL(14:1(11Z)/15:1(11Z)/15:1(11Z)/16:1(9Z)) + LysoPC(14:1(11Z)/0:0)
MLCL(0:0/15:1(11Z)/15:1(11Z)/18:0) + PC(14:1(11Z)/14:1(11Z)) => CL(14:1(11Z)/15:1(11Z)/15:1(11Z)/18:0) + LysoPC(14:1(11Z)/0:0)
MLCL(0:0/15:1(11Z)/15:1(11Z)/18:1(11Z)) + PC(14:1(11Z)/14:1(11Z)) => CL(14:1(11Z)/15:1(11Z)/15:1(11Z)/18:1(11Z)) + LysoPC(14:1(11Z)/0:0)
MLCL(0:0/15:1(11Z)/15:1(11Z)/18:1(9Z)) + PC(14:1(11Z)/14:1(11Z)) => CL(14:1(11Z)/15:1(11Z)/15:1(11Z)/18:1(9Z)) + LysoPC(14:1(11Z)/0:0)
MLCL(0:0/15:1(11Z)/15:1(11Z)/20:0) + PC(14:1(11Z)/14:1(11Z)) => CL(14:1(11Z)/15:1(11Z)/15:1(11Z)/20:0) + LysoPC(14:1(11Z)/0:0)
MLCL(0:0/15:1(11Z)/15:1(11Z)/20:1(11Z)) + PC(14:1(11Z)/14:1(11Z)) => CL(14:1(11Z)/15:1(11Z)/15:1(11Z)/20:1(11Z)) + LysoPC(14:1(11Z)/0:0)
MLCL(0:0/15:1(11Z)/15:1(11Z)/20:1(13Z)) + PC(14:1(11Z)/14:1(11Z)) => CL(14:1(11Z)/15:1(11Z)/15:1(11Z)/20:1(13Z)) + LysoPC(14:1(11Z)/0:0)
MLCL(0:0/15:1(11Z)/15:1(11Z)/22:0) + PC(14:1(11Z)/14:1(11Z)) => CL(14:1(11Z)/15:1(11Z)/15:1(11Z)/22:0) + LysoPC(14:1(11Z)/0:0)
MLCL(0:0/15:1(11Z)/15:1(11Z)/22:1(11Z)) + PC(14:1(11Z)/14:1(11Z)) => CL(14:1(11Z)/15:1(11Z)/15:1(11Z)/22:1(11Z)) + LysoPC(14:1(11Z)/0:0)
MLCL(0:0/15:1(11Z)/15:1(11Z)/22:1(9Z)) + PC(14:1(11Z)/14:1(11Z)) => CL(14:1(11Z)/15:1(11Z)/15:1(11Z)/22:1(9Z)) + LysoPC(14:1(11Z)/0:0)
MLCL(0:0/15:1(11Z)/15:1(11Z)/24:0) + PC(14:1(11Z)/14:1(11Z)) => CL(14:1(11Z)/15:1(11Z)/15:1(11Z)/24:0) + LysoPC(14:1(11Z)/0:0)
MLCL(0:0/15:1(11Z)/15:1(11Z)/24:1(11Z)) + PC(14:1(11Z)/14:1(11Z)) => CL(14:1(11Z)/15:1(11Z)/15:1(11Z)/24:1(11Z)) + LysoPC(14:1(11Z)/0:0)
MLCL(0:0/15:1(11Z)/15:1(11Z)/24:1(9Z)) + PC(14:1(11Z)/14:1(11Z)) => CL(14:1(11Z)/15:1(11Z)/15:1(11Z)/24:1(9Z)) + LysoPC(14:1(11Z)/0:0)
MLCL(0:0/15:1(11Z)/15:1(11Z)/26:0) + PC(14:1(11Z)/14:1(11Z)) => CL(14:1(11Z)/15:1(11Z)/15:1(11Z)/26:0) + LysoPC(14:1(11Z)/0:0)
MLCL(0:0/15:1(11Z)/15:1(11Z)/26:1(11Z)) + PC(14:1(11Z)/14:1(11Z)) => CL(14:1(11Z)/15:1(11Z)/15:1(11Z)/26:1(11Z)) + LysoPC(14:1(11Z)/0:0)
MLCL(0:0/15:1(11Z)/15:1(11Z)/26:1(9Z)) + PC(14:1(11Z)/14:1(11Z)) => CL(14:1(11Z)/15:1(11Z)/15:1(11Z)/26:1(9Z)) + LysoPC(14:1(11Z)/0:0)
MLCL(0:0/15:1(11Z)/15:1(11Z)/28:0) + PC(14:1(11Z)/14:1(11Z)) => CL(14:1(11Z)/15:1(11Z)/15:1(11Z)/28:0) + LysoPC(14:1(11Z)/0:0)
MLCL(0:0/15:1(11Z)/15:1(11Z)/28:1(11Z)) + PC(14:1(11Z)/14:1(11Z)) => CL(14:1(11Z)/15:1(11Z)/15:1(11Z)/28:1(11Z)) + LysoPC(14:1(11Z)/0:0)
MLCL(0:0/15:1(11Z)/15:1(11Z)/28:1(9Z)) + PC(14:1(11Z)/14:1(11Z)) => CL(14:1(11Z)/15:1(11Z)/15:1(11Z)/28:1(9Z)) + LysoPC(14:1(11Z)/0:0)
MLCL(0:0/15:1(11Z)/15:1(9Z)/16:0) + PC(14:1(11Z)/14:1(11Z)) => CL(14:1(11Z)/15:1(11Z)/15:1(9Z)/16:0) + LysoPC(14:1(11Z)/0:0)
MLCL(0:0/15:1(11Z)/15:1(9Z)/16:1(11Z)) + PC(14:1(11Z)/14:1(11Z)) => CL(14:1(11Z)/15:1(11Z)/15:1(9Z)/16:1(11Z)) + LysoPC(14:1(11Z)/0:0)
MLCL(0:0/15:1(11Z)/15:1(9Z)/16:1(9Z)) + PC(14:1(11Z)/14:1(11Z)) => CL(14:1(11Z)/15:1(11Z)/15:1(9Z)/16:1(9Z)) + LysoPC(14:1(11Z)/0:0)
MLCL(0:0/15:1(11Z)/15:1(9Z)/18:0) + PC(14:1(11Z)/14:1(11Z)) => CL(14:1(11Z)/15:1(11Z)/15:1(9Z)/18:0) + LysoPC(14:1(11Z)/0:0)
MLCL(0:0/15:1(11Z)/15:1(9Z)/18:1(11Z)) + PC(14:1(11Z)/14:1(11Z)) => CL(14:1(11Z)/15:1(11Z)/15:1(9Z)/18:1(11Z)) + LysoPC(14:1(11Z)/0:0)
MLCL(0:0/15:1(11Z)/15:1(9Z)/18:1(9Z)) + PC(14:1(11Z)/14:1(11Z)) => CL(14:1(11Z)/15:1(11Z)/15:1(9Z)/18:1(9Z)) + LysoPC(14:1(11Z)/0:0)
MLCL(0:0/15:1(11Z)/15:1(9Z)/20:0) + PC(14:1(11Z)/14:1(11Z)) => CL(14:1(11Z)/15:1(11Z)/15:1(9Z)/20:0) + LysoPC(14:1(11Z)/0:0)
MLCL(0:0/15:1(11Z)/15:1(9Z)/20:1(11Z)) + PC(14:1(11Z)/14:1(11Z)) => CL(14:1(11Z)/15:1(11Z)/15:1(9Z)/20:1(11Z)) + LysoPC(14:1(11Z)/0:0)
MLCL(0:0/15:1(11Z)/15:1(9Z)/20:1(13Z)) + PC(14:1(11Z)/14:1(11Z)) => CL(14:1(11Z)/15:1(11Z)/15:1(9Z)/20:1(13Z)) + LysoPC(14:1(11Z)/0:0)
MLCL(0:0/15:1(11Z)/15:1(9Z)/22:0) + PC(14:1(11Z)/14:1(11Z)) => CL(14:1(11Z)/15:1(11Z)/15:1(9Z)/22:0) + LysoPC(14:1(11Z)/0:0)
MLCL(0:0/15:1(11Z)/15:1(9Z)/22:1(11Z)) + PC(14:1(11Z)/14:1(11Z)) => CL(14:1(11Z)/15:1(11Z)/15:1(9Z)/22:1(11Z)) + LysoPC(14:1(11Z)/0:0)
MLCL(0:0/15:1(11Z)/15:1(9Z)/22:1(9Z)) + PC(14:1(11Z)/14:1(11Z)) => CL(14:1(11Z)/15:1(11Z)/15:1(9Z)/22:1(9Z)) + LysoPC(14:1(11Z)/0:0)
MLCL(0:0/15:1(11Z)/15:1(9Z)/24:0) + PC(14:1(11Z)/14:1(11Z)) => CL(14:1(11Z)/15:1(11Z)/15:1(9Z)/24:0) + LysoPC(14:1(11Z)/0:0)
MLCL(0:0/15:1(11Z)/15:1(9Z)/24:1(11Z)) + PC(14:1(11Z)/14:1(11Z)) => CL(14:1(11Z)/15:1(11Z)/15:1(9Z)/24:1(11Z)) + LysoPC(14:1(11Z)/0:0)
MLCL(0:0/15:1(11Z)/15:1(9Z)/24:1(9Z)) + PC(14:1(11Z)/14:1(11Z)) => CL(14:1(11Z)/15:1(11Z)/15:1(9Z)/24:1(9Z)) + LysoPC(14:1(11Z)/0:0)
MLCL(0:0/15:1(11Z)/15:1(9Z)/26:0) + PC(14:1(11Z)/14:1(11Z)) => CL(14:1(11Z)/15:1(11Z)/15:1(9Z)/26:0) + LysoPC(14:1(11Z)/0:0)
MLCL(0:0/15:1(11Z)/15:1(9Z)/26:1(11Z)) + PC(14:1(11Z)/14:1(11Z)) => CL(14:1(11Z)/15:1(11Z)/15:1(9Z)/26:1(11Z)) + LysoPC(14:1(11Z)/0:0)
MLCL(0:0/15:1(11Z)/15:1(9Z)/26:1(9Z)) + PC(14:1(11Z)/14:1(11Z)) => CL(14:1(11Z)/15:1(11Z)/15:1(9Z)/26:1(9Z)) + LysoPC(14:1(11Z)/0:0)
MLCL(0:0/15:1(11Z)/15:1(9Z)/28:0) + PC(14:1(11Z)/14:1(11Z)) => CL(14:1(11Z)/15:1(11Z)/15:1(9Z)/28:0) + LysoPC(14:1(11Z)/0:0)
MLCL(0:0/15:1(11Z)/15:1(9Z)/28:1(11Z)) + PC(14:1(11Z)/14:1(11Z)) => CL(14:1(11Z)/15:1(11Z)/15:1(9Z)/28:1(11Z)) + LysoPC(14:1(11Z)/0:0)
MLCL(0:0/15:1(11Z)/15:1(9Z)/28:1(9Z)) + PC(14:1(11Z)/14:1(11Z)) => CL(14:1(11Z)/15:1(11Z)/15:1(9Z)/28:1(9Z)) + LysoPC(14:1(11Z)/0:0)
MLCL(0:0/15:1(11Z)/16:0/23:1(11Z)) + PC(14:1(11Z)/14:1(11Z)) => CL(14:1(11Z)/15:1(11Z)/16:0/23:1(11Z)) + LysoPC(14:1(11Z)/0:0)
MLCL(0:0/15:1(11Z)/16:0/23:1(9Z)) + PC(14:1(11Z)/14:1(11Z)) => CL(14:1(11Z)/15:1(11Z)/16:0/23:1(9Z)) + LysoPC(14:1(11Z)/0:0)
MLCL(0:0/15:1(11Z)/16:0/25:0) + PC(14:1(11Z)/14:1(11Z)) => CL(14:1(11Z)/15:1(11Z)/16:0/25:0) + LysoPC(14:1(11Z)/0:0)
MLCL(0:0/15:1(11Z)/16:0/25:1(11Z)) + PC(14:1(11Z)/14:1(11Z)) => CL(14:1(11Z)/15:1(11Z)/16:0/25:1(11Z)) + LysoPC(14:1(11Z)/0:0)
MLCL(0:0/15:1(11Z)/16:0/25:1(9Z)) + PC(14:1(11Z)/14:1(11Z)) => CL(14:1(11Z)/15:1(11Z)/16:0/25:1(9Z)) + LysoPC(14:1(11Z)/0:0)
MLCL(0:0/15:1(11Z)/16:0/27:0) + PC(14:1(11Z)/14:1(11Z)) => CL(14:1(11Z)/15:1(11Z)/16:0/27:0) + LysoPC(14:1(11Z)/0:0)
MLCL(0:0/15:1(11Z)/16:0/27:1(11Z)) + PC(14:1(11Z)/14:1(11Z)) => CL(14:1(11Z)/15:1(11Z)/16:0/27:1(11Z)) + LysoPC(14:1(11Z)/0:0)
MLCL(0:0/15:1(11Z)/16:0/27:1(9Z)) + PC(14:1(11Z)/14:1(11Z)) => CL(14:1(11Z)/15:1(11Z)/16:0/27:1(9Z)) + LysoPC(14:1(11Z)/0:0)
MLCL(0:0/15:1(11Z)/16:1(11Z)/23:1(11Z)) + PC(14:1(11Z)/14:1(11Z)) => CL(14:1(11Z)/15:1(11Z)/16:1(11Z)/23:1(11Z)) + LysoPC(14:1(11Z)/0:0)
MLCL(0:0/15:1(11Z)/16:1(11Z)/23:1(9Z)) + PC(14:1(11Z)/14:1(11Z)) => CL(14:1(11Z)/15:1(11Z)/16:1(11Z)/23:1(9Z)) + LysoPC(14:1(11Z)/0:0)
MLCL(0:0/15:1(11Z)/16:1(11Z)/25:0) + PC(14:1(11Z)/14:1(11Z)) => CL(14:1(11Z)/15:1(11Z)/16:1(11Z)/25:0) + LysoPC(14:1(11Z)/0:0)
MLCL(0:0/15:1(11Z)/16:1(11Z)/25:1(11Z)) + PC(14:1(11Z)/14:1(11Z)) => CL(14:1(11Z)/15:1(11Z)/16:1(11Z)/25:1(11Z)) + LysoPC(14:1(11Z)/0:0)
MLCL(0:0/15:1(11Z)/16:1(11Z)/25:1(9Z)) + PC(14:1(11Z)/14:1(11Z)) => CL(14:1(11Z)/15:1(11Z)/16:1(11Z)/25:1(9Z)) + LysoPC(14:1(11Z)/0:0)
MLCL(0:0/15:1(11Z)/16:1(11Z)/27:0) + PC(14:1(11Z)/14:1(11Z)) => CL(14:1(11Z)/15:1(11Z)/16:1(11Z)/27:0) + LysoPC(14:1(11Z)/0:0)
MLCL(0:0/15:1(11Z)/16:1(11Z)/27:1(11Z)) + PC(14:1(11Z)/14:1(11Z)) => CL(14:1(11Z)/15:1(11Z)/16:1(11Z)/27:1(11Z)) + LysoPC(14:1(11Z)/0:0)
MLCL(0:0/15:1(11Z)/16:1(11Z)/27:1(9Z)) + PC(14:1(11Z)/14:1(11Z)) => CL(14:1(11Z)/15:1(11Z)/16:1(11Z)/27:1(9Z)) + LysoPC(14:1(11Z)/0:0)
MLCL(0:0/15:1(11Z)/16:1(9Z)/23:1(11Z)) + PC(14:1(11Z)/14:1(11Z)) => CL(14:1(11Z)/15:1(11Z)/16:1(9Z)/23:1(11Z)) + LysoPC(14:1(11Z)/0:0)
MLCL(0:0/15:1(11Z)/16:1(9Z)/23:1(9Z)) + PC(14:1(11Z)/14:1(11Z)) => CL(14:1(11Z)/15:1(11Z)/16:1(9Z)/23:1(9Z)) + LysoPC(14:1(11Z)/0:0)
MLCL(0:0/15:1(11Z)/16:1(9Z)/25:0) + PC(14:1(11Z)/14:1(11Z)) => CL(14:1(11Z)/15:1(11Z)/16:1(9Z)/25:0) + LysoPC(14:1(11Z)/0:0)
MLCL(0:0/15:1(11Z)/16:1(9Z)/25:1(11Z)) + PC(14:1(11Z)/14:1(11Z)) => CL(14:1(11Z)/15:1(11Z)/16:1(9Z)/25:1(11Z)) + LysoPC(14:1(11Z)/0:0)
MLCL(0:0/15:1(11Z)/16:1(9Z)/25:1(9Z)) + PC(14:1(11Z)/14:1(11Z)) => CL(14:1(11Z)/15:1(11Z)/16:1(9Z)/25:1(9Z)) + LysoPC(14:1(11Z)/0:0)
MLCL(0:0/15:1(11Z)/16:1(9Z)/27:0) + PC(14:1(11Z)/14:1(11Z)) => CL(14:1(11Z)/15:1(11Z)/16:1(9Z)/27:0) + LysoPC(14:1(11Z)/0:0)
MLCL(0:0/15:1(11Z)/16:1(9Z)/27:1(11Z)) + PC(14:1(11Z)/14:1(11Z)) => CL(14:1(11Z)/15:1(11Z)/16:1(9Z)/27:1(11Z)) + LysoPC(14:1(11Z)/0:0)
MLCL(0:0/15:1(11Z)/16:1(9Z)/27:1(9Z)) + PC(14:1(11Z)/14:1(11Z)) => CL(14:1(11Z)/15:1(11Z)/16:1(9Z)/27:1(9Z)) + LysoPC(14:1(11Z)/0:0)
MLCL(0:0/15:1(11Z)/18:0/23:1(11Z)) + PC(14:1(11Z)/14:1(11Z)) => CL(14:1(11Z)/15:1(11Z)/18:0/23:1(11Z)) + LysoPC(14:1(11Z)/0:0)
MLCL(0:0/15:1(11Z)/18:0/23:1(9Z)) + PC(14:1(11Z)/14:1(11Z)) => CL(14:1(11Z)/15:1(11Z)/18:0/23:1(9Z)) + LysoPC(14:1(11Z)/0:0)
MLCL(0:0/15:1(11Z)/18:0/25:0) + PC(14:1(11Z)/14:1(11Z)) => CL(14:1(11Z)/15:1(11Z)/18:0/25:0) + LysoPC(14:1(11Z)/0:0)
MLCL(0:0/15:1(11Z)/18:0/25:1(11Z)) + PC(14:1(11Z)/14:1(11Z)) => CL(14:1(11Z)/15:1(11Z)/18:0/25:1(11Z)) + LysoPC(14:1(11Z)/0:0)
MLCL(0:0/15:1(11Z)/18:0/25:1(9Z)) + PC(14:1(11Z)/14:1(11Z)) => CL(14:1(11Z)/15:1(11Z)/18:0/25:1(9Z)) + LysoPC(14:1(11Z)/0:0)
MLCL(0:0/15:1(11Z)/18:1(11Z)/23:1(11Z)) + PC(14:1(11Z)/14:1(11Z)) => CL(14:1(11Z)/15:1(11Z)/18:1(11Z)/23:1(11Z)) + LysoPC(14:1(11Z)/0:0)
MLCL(0:0/15:1(11Z)/18:1(11Z)/23:1(9Z)) + PC(14:1(11Z)/14:1(11Z)) => CL(14:1(11Z)/15:1(11Z)/18:1(11Z)/23:1(9Z)) + LysoPC(14:1(11Z)/0:0)
MLCL(0:0/15:1(11Z)/18:1(11Z)/25:0) + PC(14:1(11Z)/14:1(11Z)) => CL(14:1(11Z)/15:1(11Z)/18:1(11Z)/25:0) + LysoPC(14:1(11Z)/0:0)
MLCL(0:0/15:1(11Z)/18:1(11Z)/25:1(11Z)) + PC(14:1(11Z)/14:1(11Z)) => CL(14:1(11Z)/15:1(11Z)/18:1(11Z)/25:1(11Z)) + LysoPC(14:1(11Z)/0:0)
MLCL(0:0/15:1(11Z)/18:1(11Z)/25:1(9Z)) + PC(14:1(11Z)/14:1(11Z)) => CL(14:1(11Z)/15:1(11Z)/18:1(11Z)/25:1(9Z)) + LysoPC(14:1(11Z)/0:0)
MLCL(0:0/15:1(11Z)/18:1(9Z)/23:1(11Z)) + PC(14:1(11Z)/14:1(11Z)) => CL(14:1(11Z)/15:1(11Z)/18:1(9Z)/23:1(11Z)) + LysoPC(14:1(11Z)/0:0)
MLCL(0:0/15:1(11Z)/18:1(9Z)/23:1(9Z)) + PC(14:1(11Z)/14:1(11Z)) => CL(14:1(11Z)/15:1(11Z)/18:1(9Z)/23:1(9Z)) + LysoPC(14:1(11Z)/0:0)
MLCL(0:0/15:1(11Z)/18:1(9Z)/25:0) + PC(14:1(11Z)/14:1(11Z)) => CL(14:1(11Z)/15:1(11Z)/18:1(9Z)/25:0) + LysoPC(14:1(11Z)/0:0)
MLCL(0:0/15:1(11Z)/18:1(9Z)/25:1(11Z)) + PC(14:1(11Z)/14:1(11Z)) => CL(14:1(11Z)/15:1(11Z)/18:1(9Z)/25:1(11Z)) + LysoPC(14:1(11Z)/0:0)
MLCL(0:0/15:1(11Z)/18:1(9Z)/25:1(9Z)) + PC(14:1(11Z)/14:1(11Z)) => CL(14:1(11Z)/15:1(11Z)/18:1(9Z)/25:1(9Z)) + LysoPC(14:1(11Z)/0:0)
MLCL(0:0/15:1(11Z)/20:0/23:1(11Z)) + PC(14:1(11Z)/14:1(11Z)) => CL(14:1(11Z)/15:1(11Z)/20:0/23:1(11Z)) + LysoPC(14:1(11Z)/0:0)
MLCL(0:0/15:1(11Z)/20:0/23:1(9Z)) + PC(14:1(11Z)/14:1(11Z)) => CL(14:1(11Z)/15:1(11Z)/20:0/23:1(9Z)) + LysoPC(14:1(11Z)/0:0)
MLCL(0:0/15:1(11Z)/20:1(11Z)/23:1(11Z)) + PC(14:1(11Z)/14:1(11Z)) => CL(14:1(11Z)/15:1(11Z)/20:1(11Z)/23:1(11Z)) + LysoPC(14:1(11Z)/0:0)
MLCL(0:0/15:1(11Z)/20:1(11Z)/23:1(9Z)) + PC(14:1(11Z)/14:1(11Z)) => CL(14:1(11Z)/15:1(11Z)/20:1(11Z)/23:1(9Z)) + LysoPC(14:1(11Z)/0:0)
MLCL(0:0/15:1(11Z)/20:1(13Z)/23:1(11Z)) + PC(14:1(11Z)/14:1(11Z)) => CL(14:1(11Z)/15:1(11Z)/20:1(13Z)/23:1(11Z)) + LysoPC(14:1(11Z)/0:0)
MLCL(0:0/15:1(11Z)/20:1(13Z)/23:1(9Z)) + PC(14:1(11Z)/14:1(11Z)) => CL(14:1(11Z)/15:1(11Z)/20:1(13Z)/23:1(9Z)) + LysoPC(14:1(11Z)/0:0)
MLCL(0:0/15:1(9Z)/15:1(11Z)/16:0) + PC(14:1(11Z)/14:1(11Z)) => CL(14:1(11Z)/15:1(9Z)/15:1(11Z)/16:0) + LysoPC(14:1(11Z)/0:0)
MLCL(0:0/15:1(9Z)/15:1(11Z)/16:1(11Z)) + PC(14:1(11Z)/14:1(11Z)) => CL(14:1(11Z)/15:1(9Z)/15:1(11Z)/16:1(11Z)) + LysoPC(14:1(11Z)/0:0)
MLCL(0:0/15:1(9Z)/15:1(11Z)/16:1(9Z)) + PC(14:1(11Z)/14:1(11Z)) => CL(14:1(11Z)/15:1(9Z)/15:1(11Z)/16:1(9Z)) + LysoPC(14:1(11Z)/0:0)
MLCL(0:0/15:1(9Z)/15:1(11Z)/18:0) + PC(14:1(11Z)/14:1(11Z)) => CL(14:1(11Z)/15:1(9Z)/15:1(11Z)/18:0) + LysoPC(14:1(11Z)/0:0)
MLCL(0:0/15:1(9Z)/15:1(11Z)/18:1(11Z)) + PC(14:1(11Z)/14:1(11Z)) => CL(14:1(11Z)/15:1(9Z)/15:1(11Z)/18:1(11Z)) + LysoPC(14:1(11Z)/0:0)
MLCL(0:0/15:1(9Z)/15:1(11Z)/18:1(9Z)) + PC(14:1(11Z)/14:1(11Z)) => CL(14:1(11Z)/15:1(9Z)/15:1(11Z)/18:1(9Z)) + LysoPC(14:1(11Z)/0:0)
MLCL(0:0/15:1(9Z)/15:1(11Z)/20:0) + PC(14:1(11Z)/14:1(11Z)) => CL(14:1(11Z)/15:1(9Z)/15:1(11Z)/20:0) + LysoPC(14:1(11Z)/0:0)
MLCL(0:0/15:1(9Z)/15:1(11Z)/20:1(11Z)) + PC(14:1(11Z)/14:1(11Z)) => CL(14:1(11Z)/15:1(9Z)/15:1(11Z)/20:1(11Z)) + LysoPC(14:1(11Z)/0:0)
MLCL(0:0/15:1(9Z)/15:1(11Z)/20:1(13Z)) + PC(14:1(11Z)/14:1(11Z)) => CL(14:1(11Z)/15:1(9Z)/15:1(11Z)/20:1(13Z)) + LysoPC(14:1(11Z)/0:0)
MLCL(0:0/15:1(9Z)/15:1(11Z)/22:0) + PC(14:1(11Z)/14:1(11Z)) => CL(14:1(11Z)/15:1(9Z)/15:1(11Z)/22:0) + LysoPC(14:1(11Z)/0:0)
MLCL(0:0/15:1(9Z)/15:1(11Z)/22:1(11Z)) + PC(14:1(11Z)/14:1(11Z)) => CL(14:1(11Z)/15:1(9Z)/15:1(11Z)/22:1(11Z)) + LysoPC(14:1(11Z)/0:0)
MLCL(0:0/15:1(9Z)/15:1(11Z)/22:1(9Z)) + PC(14:1(11Z)/14:1(11Z)) => CL(14:1(11Z)/15:1(9Z)/15:1(11Z)/22:1(9Z)) + LysoPC(14:1(11Z)/0:0)
MLCL(0:0/15:1(9Z)/15:1(11Z)/24:0) + PC(14:1(11Z)/14:1(11Z)) => CL(14:1(11Z)/15:1(9Z)/15:1(11Z)/24:0) + LysoPC(14:1(11Z)/0:0)
MLCL(0:0/15:1(9Z)/15:1(11Z)/24:1(11Z)) + PC(14:1(11Z)/14:1(11Z)) => CL(14:1(11Z)/15:1(9Z)/15:1(11Z)/24:1(11Z)) + LysoPC(14:1(11Z)/0:0)
MLCL(0:0/15:1(9Z)/15:1(11Z)/24:1(9Z)) + PC(14:1(11Z)/14:1(11Z)) => CL(14:1(11Z)/15:1(9Z)/15:1(11Z)/24:1(9Z)) + LysoPC(14:1(11Z)/0:0)
MLCL(0:0/15:1(9Z)/15:1(11Z)/26:0) + PC(14:1(11Z)/14:1(11Z)) => CL(14:1(11Z)/15:1(9Z)/15:1(11Z)/26:0) + LysoPC(14:1(11Z)/0:0)
MLCL(0:0/15:1(9Z)/15:1(11Z)/26:1(11Z)) + PC(14:1(11Z)/14:1(11Z)) => CL(14:1(11Z)/15:1(9Z)/15:1(11Z)/26:1(11Z)) + LysoPC(14:1(11Z)/0:0)
MLCL(0:0/15:1(9Z)/15:1(11Z)/26:1(9Z)) + PC(14:1(11Z)/14:1(11Z)) => CL(14:1(11Z)/15:1(9Z)/15:1(11Z)/26:1(9Z)) + LysoPC(14:1(11Z)/0:0)
MLCL(0:0/15:1(9Z)/15:1(11Z)/28:0) + PC(14:1(11Z)/14:1(11Z)) => CL(14:1(11Z)/15:1(9Z)/15:1(11Z)/28:0) + LysoPC(14:1(11Z)/0:0)
MLCL(0:0/15:1(9Z)/15:1(11Z)/28:1(11Z)) + PC(14:1(11Z)/14:1(11Z)) => CL(14:1(11Z)/15:1(9Z)/15:1(11Z)/28:1(11Z)) + LysoPC(14:1(11Z)/0:0)
MLCL(0:0/15:1(9Z)/15:1(11Z)/28:1(9Z)) + PC(14:1(11Z)/14:1(11Z)) => CL(14:1(11Z)/15:1(9Z)/15:1(11Z)/28:1(9Z)) + LysoPC(14:1(11Z)/0:0)
MLCL(0:0/15:1(9Z)/15:1(9Z)/16:0) + PC(14:1(11Z)/14:1(11Z)) => CL(14:1(11Z)/15:1(9Z)/15:1(9Z)/16:0) + LysoPC(14:1(11Z)/0:0)
MLCL(0:0/15:1(9Z)/15:1(9Z)/16:1(11Z)) + PC(14:1(11Z)/14:1(11Z)) => CL(14:1(11Z)/15:1(9Z)/15:1(9Z)/16:1(11Z)) + LysoPC(14:1(11Z)/0:0)
MLCL(0:0/15:1(9Z)/15:1(9Z)/16:1(9Z)) + PC(14:1(11Z)/14:1(11Z)) => CL(14:1(11Z)/15:1(9Z)/15:1(9Z)/16:1(9Z)) + LysoPC(14:1(11Z)/0:0)